A KEGG organism pathway
Organism: Polaribacter sp. ALD11 (Prokaryotes > Bacteria > Bacteroidota > Polaribacter)
Derived from the reference map by orthology, which does not show that the pathway is active here.
Only part of this genome's gene assignments is listed here.

## Reactions
(3S)-3-Hydroxyadipyl-CoA => 3-Oxoadipyl-CoA. (3S)-3-Hydroxyadipyl-CoA + NAD+ <=> 3-Oxoadipyl-CoA + NADH + H+ (R06941, EC 1.1.1.157). Catalysed by 3-hydroxybutyryl-CoA dehydrogenase: CW731_03780.
Phenylpyruvate <=> L-Phenylalanine. L-Phenylalanine + 2-Oxoglutarate <=> Phenylpyruvate + L-Glutamate (R00694, EC 2.6.1.1, 2.6.1.9). Catalysed by aspartate aminotransferase: CW731_00840, CW731_14310; histidinol-phosphate aminotransferase: hisC (CW731_02335).
D-Phenylalanine => Phenylpyruvate. D-Phenylalanine + H2O + Quinone <=> Phenylpyruvate + Ammonia + Hydroquinone (R01374, EC 1.4.5.1). Catalysed by D-amino-acid dehydrogenase: CW731_06410.
Phenylpyruvate => 2-Hydroxyphenylacetate. Phenylpyruvate + Oxygen <=> 2-Hydroxyphenylacetate + CO2 (R01372, EC 1.13.11.27). Catalysed by 4-hydroxyphenylpyruvate dioxygenase: hppD (CW731_09945).
2-Phenylacetamide => Phenylacetic acid. 2-Phenylacetamide + H2O <=> Phenylacetic acid + Ammonia (R02540, EC 3.5.1.4). Catalysed by amidase: CW731_05960.
L-Phenylalanine => 2-Phenylacetamide. L-Phenylalanine + Oxygen <=> 2-Phenylacetamide + CO2 (R00698, EC 1.11.1.21). Catalysed by catalase-peroxidase: katG (CW731_07595).
Phenethylamine <=> Phenylacetaldehyde. Phenethylamine + Oxygen + H2O <=> Phenylacetaldehyde + Ammonia + Hydrogen peroxide (R02613, EC 1.4.3.4). Catalysed by monoamine oxidase: CW731_07575.
L-Phenylalanine => L-Tyrosine. Tetrahydrobiopterin + L-Phenylalanine + Oxygen <=> Dihydrobiopterin + L-Tyrosine + H2O (R01795, EC 1.14.16.1). Catalysed by phenylalanine-4-hydroxylase: CW731_08605.

The pathway described above: Phenylalanine metabolism - Polaribacter sp. ALD11
KEGG pathway poa00360
Class: Metabolism > Amino acid metabolism
